Biosynthesis of secondary metabolites - Solea solea (common sole) (part 3 of 3)
KEGG pathway ssoe01110
Organism: Solea solea (common sole) (Eukaryotes > Animals > Fishes > other Teleostei)
Genes are placed on KEGG's reference pathway by orthology. The organism may not use every step.

## Further reactions
- N6-(L-1,3-Dicarboxypropyl)-L-lysine <=> L-Lysine. N6-(L-1,3-Dicarboxypropyl)-L-lysine + NADP+ + H2O <=> L-Lysine + 2-Oxoglutarate + NADPH + H+ (R00716, EC 1.5.1.8). Catalysed by alpha-aminoadipic semialdehyde synthase: aass.
- L-2-Aminoadipate <=> L-2-Aminoadipate 6-semialdehyde. L-2-Aminoadipate 6-semialdehyde + NAD+ + H2O <=> L-2-Aminoadipate + NADH + H+ (R03102, EC 1.2.1.31). Catalysed by aldehyde dehydrogenase family 7 member A1: aldh7a1.
- L-2-Aminoadipate <=> L-2-Aminoadipate 6-semialdehyde. L-2-Aminoadipate 6-semialdehyde + NADP+ + H2O <=> L-2-Aminoadipate + NADPH + H+ (R03103, EC 1.2.1.31). Catalysed by aldehyde dehydrogenase family 7 member A1: aldh7a1.
- Cephalosporin C <=> (7R)-7-(5-Carboxy-5-oxopentanoyl)aminocephalosporinate. Cephalosporin C + H2O + Oxygen <=> (7R)-7-(5-Carboxy-5-oxopentanoyl)aminocephalosporinate + Ammonia + Hydrogen peroxide (R07400, EC 1.4.3.3). Catalysed by D-amino-acid oxidase: 131463659.
- S-Adenosyl-L-methionine <=> S-Adenosylmethioninamine. S-Adenosyl-L-methionine + H+ <=> S-Adenosylmethioninamine + CO2 (R00178, EC 4.1.1.50). Catalysed by S-adenosylmethionine decarboxylase: amd1 (131443417), 131474942.
- L-Arginine <=> Urea + L-Ornithine. L-Arginine + H2O <=> L-Ornithine + Urea (R00551, EC 3.5.3.1). Catalysed by arginase: arg2 (131444685), arg1 (131448303).
- L-Arginine <=> L-Citrulline. 2 L-Arginine + 4 Oxygen + 3 NADPH + 3 H+ <=> 2 Nitric oxide + 2 L-Citrulline + 3 NADP+ + 4 H2O (R00557, EC 1.14.13.39). Catalysed by nitric-oxide synthase, brain: nos1 (131463796).
- Propanoyl-CoA <=> (S)-Methylmalonyl-CoA. ATP + Propanoyl-CoA + HCO3- <=> ADP + Orthophosphate + (S)-Methylmalonyl-CoA (R01859, EC 6.4.1.3). Catalysed by propionyl-CoA carboxylase alpha subunit: pcca (131473721); propionyl-CoA carboxylase beta subunit: pccb (131445146).
- Isocitrate <=> 2-Oxoglutarate. Isocitrate + NAD+ <=> 2-Oxoglutarate + CO2 + NADH + H+ (R00709, EC 1.1.1.41). Catalysed by isocitrate dehydrogenase (NAD+): idh3b (131460884), 131468135, idh3g (131469279), idh3a (131470287).
- Isocitrate <=> Oxalosuccinate. Isocitrate + NADP+ <=> Oxalosuccinate + NADPH + H+ (R01899, EC 1.1.1.42). Catalysed by isocitrate dehydrogenase: idh1 (131455438), 131459870, idh2 (131469644).
- Oxalosuccinate <=> 2-Oxoglutarate. Oxalosuccinate <=> 2-Oxoglutarate + CO2 (R00268, EC 1.1.1.42). Catalysed by isocitrate dehydrogenase: idh1, 131459870, idh2.
- (S)-Malate <=> Fumarate. (S)-Malate <=> Fumarate + H2O (R01082, EC 4.2.1.2). Catalysed by fumarate hydratase, class II: 131465555, 131465556.
- D-Glucose 1-phosphate <=> alpha-D-Glucose 6-phosphate (R00959, EC 5.4.2.2). Catalysed by phosphoglucomutase: pgm1 (131465427), 131469572; phosphoglucomutase / phosphopentomutase: pgm2 (131467689).
- alpha-D-Glucose 6-phosphate <=> beta-D-Glucose 6-phosphate (R02739, EC 5.3.1.9). Catalysed by glucose-6-phosphate isomerase: gpib (131459585), gpia (131469897).
- beta-D-Glucose 6-phosphate <=> D-Glucono-1,5-lactone 6-phosphate. beta-D-Glucose 6-phosphate + NADP+ <=> D-Glucono-1,5-lactone 6-phosphate + NADPH + H+ (R02736, EC 1.1.1.363, 1.1.1.49). Catalysed by glucose-6-phosphate 1-dehydrogenase: 131468253, 131468426; hexose-6-phosphate dehydrogenase: h6pd (131461117).
- D-Glucono-1,5-lactone 6-phosphate <=> 6-Phospho-D-gluconate. D-Glucono-1,5-lactone 6-phosphate + H2O <=> 6-Phospho-D-gluconate (R02035, EC 3.1.1.31). Catalysed by 6-phosphogluconolactonase: pgls (131475913); hexose-6-phosphate dehydrogenase: h6pd.
- 6-Phospho-D-gluconate <=> D-Ribulose 5-phosphate. 6-Phospho-D-gluconate + NADP+ <=> D-Ribulose 5-phosphate + CO2 + NADPH + H+ (R01528, EC 1.1.1.44). Catalysed by 6-phosphogluconate dehydrogenase: pgd (131468391).
- 6-Phospho-D-gluconate <=> D-Ribulose 5-phosphate. 6-Phospho-D-gluconate + NAD+ <=> D-Ribulose 5-phosphate + CO2 + NADH + H+ (R10221, EC 1.1.1.343). Catalysed by 6-phosphogluconate dehydrogenase: pgd.
- beta-D-Glucose 6-phosphate <=> D-Glucono-1,5-lactone 6-phosphate. beta-D-Glucose 6-phosphate + NAD+ <=> D-Glucono-1,5-lactone 6-phosphate + NADH + H+ (R10907, EC 1.1.1.363). Catalysed by glucose-6-phosphate 1-dehydrogenase: 131468253, 131468426.
- alpha-D-Glucose 6-phosphate <=> beta-D-Fructose 6-phosphate (R02740, EC 5.3.1.9). Catalysed by glucose-6-phosphate isomerase: gpib, gpia.
- alpha-D-Glucose 6-phosphate <=> D-Fructose 6-phosphate (R13199, EC 5.3.1.9). Catalysed by glucose-6-phosphate isomerase: gpib, gpia.
- D-Glucose 1-phosphate <=> D-Glucose 6-phosphate (R08639, EC 5.4.2.2). Catalysed by phosphoglucomutase: pgm1, 131469572.
- D-Glucose 6-phosphate <=> D-Glucose. ATP + D-Glucose <=> ADP + D-Glucose 6-phosphate (R00299, EC 2.7.1.1, 2.7.1.2). Catalysed by hexokinase: 131449241, 131460085, 131460086, hk2 (131464457), 131466929; glucokinase: gck (131464591).
- D-Glucono-1,5-lactone <=> D-Gluconic acid. D-Glucono-1,5-lactone + H2O <=> D-Gluconic acid (R01519, EC 3.1.1.17). Catalysed by gluconolactonase: rgn (131445983).
- D-Gluconic acid <=> 6-Phospho-D-gluconate. ATP + D-Gluconic acid <=> ADP + 6-Phospho-D-gluconate (R01737, EC 2.7.1.12). Catalysed by gluconokinase: 131463465.
- D-Glucose 6-phosphate <=> D-Glucose. D-Glucose 6-phosphate + H2O <=> D-Glucose + Orthophosphate (R00303, EC 3.1.3.9). Catalysed by glucose-6-phosphatase: g6pc1a.2 (131448187), g6pc1a.1 (131448188), g6pc3 (131448691).
- D-Glucose 6-phosphate <=> D-Fructose 6-phosphate (R00771, EC 5.3.1.9). Catalysed by glucose-6-phosphate isomerase: gpib, gpia.
- D-Glucose 6-phosphate <=> 1D-myo-Inositol 3-phosphate (R07324, EC 5.5.1.4). Catalysed by myo-inositol-1-phosphate synthase: 131445271.
- 1D-myo-Inositol 3-phosphate <=> myo-Inositol. 1D-myo-Inositol 3-phosphate + H2O <=> myo-Inositol + Orthophosphate (R01187, EC 3.1.3.25). Catalysed by myo-inositol-1(or 4)-monophosphatase: 131440966, 131459722, impa2 (131459729), 131477742.
- Starch <=> D-Glucose 1-phosphate. Starch + Orthophosphate <=> Amylose + D-Glucose 1-phosphate (R02111, EC 2.4.1.1). Catalysed by glycogen phosphorylase: pygl (131444322), pygmb (131456999), 131458977, pygb (131473623); glycogen debranching enzyme: 131468529, agla (131468557).
- Starch <=> Maltose + Dextrin. Starch <=> Dextrin + Maltose (R02112, EC 3.2.1.1). Catalysed by alpha-amylase: 131463683, 131463976.
- Maltodextrin <=> Maltose. Maltodextrin + H2O <=> Maltose (R11262, EC 3.2.1.1). Catalysed by alpha-amylase: 131463683, 131463976.
- alpha,alpha-Trehalose <=> D-Glucose. alpha,alpha-Trehalose + H2O <=> 2 D-Glucose (R00010, EC 3.2.1.28). Catalysed by alpha,alpha-trehalase: treh (131462472).
- Succinate <=> Succinyl-CoA. GTP + Succinate + CoA <=> GDP + Orthophosphate + Succinyl-CoA (R00432, EC 6.2.1.4). Catalysed by succinyl-CoA synthetase alpha subunit: suclg1 (131467617); succinyl-CoA synthetase beta subunit: sucla2 (131444151), suclg2 (131460550).
- Succinate <=> Succinyl-CoA. ITP + Succinate + CoA <=> IDP + Orthophosphate + Succinyl-CoA (R00727, EC 6.2.1.4). Catalysed by succinyl-CoA synthetase alpha subunit: suclg1; succinyl-CoA synthetase beta subunit: sucla2, suclg2.
- Succinate <=> Fumarate. Quinone + Succinate <=> Hydroquinone + Fumarate (R02164, EC 1.3.5.1). Catalysed by succinate dehydrogenase (ubiquinone) flavoprotein subunit: sdha (131471057); succinate dehydrogenase (ubiquinone) iron-sulfur subunit: sdhb (131460443), 131468164; succinate dehydrogenase (ubiquinone) cytochrome b560 subunit: sdhc (131472558); succinate dehydrogenase (ubiquinone) membrane anchor subunit: 131462581.
- L-Threonine <=> Glycine. L-Threonine <=> Glycine + Acetaldehyde (R00751, EC 4.1.2.48). Catalysed by threonine aldolase: 131449026, 131449028, 131460096.
- L-Threonine <=> 2-Oxobutanoate. L-Threonine <=> 2-Oxobutanoate + Ammonia (R00996, EC 4.3.1.19). Catalysed by threonine dehydratase: 131474421; L-serine/L-threonine ammonia-lyase: sdsl, 131464244.
- Fe-coproporphyrin III <=> Coproporphyrin III. Fe-coproporphyrin III + 2 H+ <=> Coproporphyrin III + Fe2+ (R11329, EC 4.99.1.9). Catalysed by protoporphyrin/coproporphyrin ferrochelatase: fech.
- Aminofructose 6-phosphate <=> Iminoerythrose 4-phosphate. Aminofructose 6-phosphate + D-Ribose 5-phosphate <=> Iminoerythrose 4-phosphate + Sedoheptulose 7-phosphate (R06590, EC 2.2.1.1). Catalysed by transketolase: tkta, 131467999, tktb.
- Cadaverine <=> 5-Aminopentanal. Cadaverine + H2O + Oxygen <=> 5-Aminopentanal + Ammonia + Hydrogen peroxide (R06740, EC 1.4.3.21). Catalysed by primary-amine oxidase: 131475816, 131476040.
- AMP <=> ADP. ADP + H2O <=> AMP + Orthophosphate (R00122, EC 3.6.1.5). Catalysed by apyrase: entpd1, entpd3.
- AMP <=> ADP. ATP + AMP <=> 2 ADP (R00127, EC 2.7.4.3). Catalysed by adenylate kinase: 131443330, ak7b (131444368), ak1 (131446096), ak2 (131447618), 131464241, ak4 (131466009), ak5 (131469373), 131470396; adenylate kinase: ak6 (131463894); adenylate/nucleoside-diphosphate kinase: ak9.
- AMP <=> IMP. AMP + H2O <=> IMP + Ammonia (R00181, EC 3.5.4.6). Catalysed by AMP deaminase: ampd3a (131459797), 131460719, ampd2b (131468020), ampd1 (131468946), ampd3b (131470335).
- IMP <=> 1-(5'-Phosphoribosyl)-5-formamido-4-imidazolecarboxamide. IMP + H2O <=> 1-(5'-Phosphoribosyl)-5-formamido-4-imidazolecarboxamide (R01127, EC 3.5.4.10). Catalysed by phosphoribosylaminoimidazolecarboxamide formyltransferase / IMP cyclohydrolase: atic (131460124).
- IMP <=> Xanthosine 5'-phosphate. IMP + NAD+ + H2O <=> Xanthosine 5'-phosphate + NADH + H+ (R01130, EC 1.1.1.205). Catalysed by IMP dehydrogenase: impdh1b (131456859), impdh2 (131468864), impdh1a (131470434).
- Xanthosine 5'-phosphate <=> Xanthine. Xanthosine 5'-phosphate + Diphosphate <=> Xanthine + 5-Phospho-alpha-D-ribose 1-diphosphate (R02142, EC 2.4.2.8). Catalysed by hypoxanthine phosphoribosyltransferase: hprt1l (131470461), 131472753, hprt1 (131472785).
- Xanthosine 5'-phosphate <=> Xanthosine. Xanthosine 5'-phosphate + H2O <=> Xanthosine + Orthophosphate (R02719, EC 3.1.3.5). Catalysed by 5'-nucleotidase: 131443665, 131444353, nt5c2l1 (131446735), nt5c1aa (131447261), 131448203, nt5c2b (131467404), nt5c2a (131474264); 5'-nucleotidase: nt5e (131443910).
- Xanthosine <=> Xanthine. Xanthosine + Orthophosphate <=> Xanthine + alpha-D-Ribose 1-phosphate (R02297, EC 2.4.2.1). Catalysed by purine-nucleoside phosphorylase: pnp5a (131457033), pnp4a (131460887), pnp6 (131470497), pnp5b (131472599).
- AMP <=> ADP. Nucleoside triphosphate + AMP <=> NDP + ADP (R00333, EC 2.7.4.10). Catalysed by nucleoside-triphosphate--adenylate kinase: ak3 (131446137).
- L-Asparagine <=> L-Aspartate. L-Asparagine + H2O <=> L-Aspartate + Ammonia (R00485, EC 3.5.1.1). Catalysed by L-asparaginase / beta-aspartyl-peptidase: asrgl1 (131473494), si:dkey-103j14.5 (131473765).
- Sulfate <=> Adenylyl sulfate. ATP + Sulfate <=> Diphosphate + Adenylyl sulfate (R00529, EC 2.7.7.4). Catalysed by 3'-phosphoadenosine 5'-phosphosulfate synthase: papss1 (131466848), 131474410.
- L-Asparagine <=> L-Aspartate. ATP + L-Aspartate + L-Glutamine + H2O <=> AMP + Diphosphate + L-Asparagine + L-Glutamate (R00578, EC 6.3.5.4). Catalysed by asparagine synthase (glutamine-hydrolysing): asns (131447973).
- N-Acetylornithine <=> L-Ornithine. N-Acetylornithine + H2O <=> Acetate + L-Ornithine (R00669, EC 3.5.1.14). Catalysed by aminoacylase: 131460289.
- (S)-Lactate <=> Pyruvate. (S)-Lactate + NAD+ <=> Pyruvate + NADH + H+ (R00703, EC 1.1.1.27). Catalysed by L-lactate dehydrogenase: ldhba (131457301), ldha (131469744), 131470067.
- Ethanol <=> Acetaldehyde. Ethanol + NADP+ <=> Acetaldehyde + NADPH + H+ (R00746, EC 1.1.1.2). Catalysed by alcohol dehydrogenase (NADP+): akr1a1a (131464023), akr1a1b (131465077).
- Ethanol <=> Acetaldehyde. Ethanol + NAD+ <=> Acetaldehyde + NADH + H+ (R00754, EC 1.1.1.1). Catalysed by S-(hydroxymethyl)glutathione dehydrogenase / alcohol dehydrogenase: 131444502, 131444780, 131444817, adh5 (131473037), 131473082.
- 5-Phosphoribosylamine <=> 5-Phospho-alpha-D-ribose 1-diphosphate. 5-Phosphoribosylamine + Diphosphate + L-Glutamate <=> L-Glutamine + 5-Phospho-alpha-D-ribose 1-diphosphate + H2O (R01072, EC 2.4.2.14). Catalysed by amidophosphoribosyltransferase: ppat (131465876).
- L-Leucine <=> 4-Methyl-2-oxopentanoate. L-Leucine + 2-Oxoglutarate <=> 4-Methyl-2-oxopentanoate + L-Glutamate (R01090, EC 2.6.1.42). Catalysed by branched-chain amino acid aminotransferase: bcat1, bcat2.
- Butanoyl-CoA <=> Crotonoyl-CoA. Butanoyl-CoA + FAD <=> FADH2 + Crotonoyl-CoA (R01175, EC 1.3.3.6, 1.3.8.1, 1.3.8.7). Catalysed by acyl-CoA oxidase: acox3, acox1; butyryl-CoA dehydrogenase: acads (131446189); acyl-CoA dehydrogenase: acadm (131472481); short-chain 2-methylacyl-CoA dehydrogenase: acadsb (131448413).
- alpha-D-Glucose <=> beta-D-Glucose (R01602, EC 5.1.3.3). Catalysed by aldose 1-epimerase: galm (131474231).
- beta-D-Glucose <=> beta-D-Glucose 6-phosphate. ATP + beta-D-Glucose <=> ADP + beta-D-Glucose 6-phosphate (R01600, EC 2.7.1.1, 2.7.1.2). Catalysed by hexokinase: 131449241, 131460085, 131460086, hk2, 131466929; glucokinase: gck.
- beta-D-Glucose <=> beta-D-Glucose 6-phosphate. beta-D-Glucose + ADP <=> beta-D-Glucose 6-phosphate + AMP (R09086, EC 2.7.1.147). Catalysed by ADP-dependent glucokinase: adpgk2 (131459735), adpgk (131469887).
- alpha-D-Glucose <=> alpha-D-Glucose 6-phosphate. ATP + alpha-D-Glucose <=> ADP + alpha-D-Glucose 6-phosphate (R01786, EC 2.7.1.1, 2.7.1.2). Catalysed by hexokinase: 131449241, 131460085, 131460086, hk2, 131466929; glucokinase: gck.
- (S)-3-Hydroxybutanoyl-CoA <=> Acetoacetyl-CoA. (S)-3-Hydroxybutanoyl-CoA + NAD+ <=> Acetoacetyl-CoA + NADH + H+ (R01975, EC 1.1.1.35). Catalysed by 3-hydroxyacyl-CoA dehydrogenase: hadh (131466465); enoyl-CoA hydratase / 3-hydroxyacyl-CoA dehydrogenase / 3,2-trans-enoyl-CoA isomerase: ehhadh (131450609).
- 2-Hexaprenyl-3-methyl-5-hydroxy-6-methoxy-1,4-benzoquinone <=> Ubiquinone-6. 2-Hexaprenyl-3-methyl-5-hydroxy-6-methoxy-1,4-benzoquinone + S-Adenosyl-L-methionine <=> Ubiquinone-6 + S-Adenosyl-L-homocysteine (R02175, EC 2.1.1.64). Catalysed by polyprenyldihydroxybenzoate methyltransferase / 3-demethylubiquinol 3-O-methyltransferase: coq3.
- Bilirubin <=> Bilirubin beta-diglucuronide. 2 UDP-glucuronate + Bilirubin <=> 2 UDP + Bilirubin beta-diglucuronide (R02389, EC 2.4.1.17). Catalysed by glucuronosyltransferase: 131446472, 131448477, 131454639, 131455656, ugt5g1 (131457197), 131457701, 131458461, 131458466, 131458473, 131458794, 131458795, 131459125, 131459306, 131459307, 131459511, 131459512, 131459513, 131463495, 131463649, 131464552, 131464666, 131469456, 131469728.
- Bilirubin beta-diglucuronide <=> D-Urobilinogen. Bilirubin beta-diglucuronide + 2 H2O + 3 Reduced acceptor <=> D-Urobilinogen + 2 D-Glucuronate + 3 Acceptor (R04979, EC 3.2.1.31). Catalysed by beta-glucuronidase: gusb (131458743).
- Bilirubin <=> Biliverdin. Bilirubin + NAD+ <=> Biliverdin + NADH + H+ (R02391, EC 1.3.1.24). Catalysed by biliverdin reductase: blvra (131470437); biliverdin reductase / flavin reductase: blvrb (131462914).
- Bilirubin <=> Biliverdin. Bilirubin + NADP+ <=> Biliverdin + NADPH + H+ (R02393, EC 1.3.1.24). Catalysed by biliverdin reductase: blvra; biliverdin reductase / flavin reductase: blvrb.
- Prunasin <=> Mandelonitrile. Prunasin + H2O <=> Mandelonitrile + D-Glucose (R02558, EC 3.2.1.21). Catalysed by beta-glucosidase: gba3.
- Long-chain acyl-CoA <=> Long-chain fatty acid. Long-chain acyl-CoA + H2O <=> Long-chain fatty acid + CoA (R09450, EC 3.1.2.2). Catalysed by acyl-coenzyme A thioesterase 1/2/4: acot20 (131443717), 131457053, 131461060, 131470097, 131470506; acyl-coenzyme A thioesterase THEM4: them4 (131471482); acyl-coenzyme A thioesterase 7: acot7 (131469248).
- Long-chain acyl-CoA <=> Long-chain alcohol. Long-chain acyl-CoA + 2 NADPH + 2 H+ <=> Long-chain alcohol + 2 NADP+ + CoA (R10104, EC 1.2.1.84). Catalysed by alcohol-forming fatty acyl-CoA reductase: si:dkey-97m3.1 (131456944), far1 (131469524).
- Prunasin <=> Amygdalin. Prunasin + D-Glucose <=> Amygdalin + H2O (R02985, EC 3.2.1.21). Catalysed by beta-glucosidase: gba3.
- (S)-3-Hydroxybutanoyl-CoA <=> Crotonoyl-CoA. (S)-3-Hydroxybutanoyl-CoA <=> Crotonoyl-CoA + H2O (R03026, EC 4.2.1.17). Catalysed by enoyl-CoA hydratase: echs1 (131473898); enoyl-CoA hydratase / 3-hydroxyacyl-CoA dehydrogenase / 3,2-trans-enoyl-CoA isomerase: ehhadh; enoyl-CoA hydratase / long-chain 3-hydroxyacyl-CoA dehydrogenase: hadhab (131445285).
- (S)-2-Methylbutanoyl-CoA <=> 2-Methylbut-2-enoyl-CoA. (S)-2-Methylbutanoyl-CoA + Acceptor <=> 2-Methylbut-2-enoyl-CoA + Reduced acceptor (R03172, EC 1.3.8.1, 1.3.8.5, 1.3.8.7). Catalysed by butyryl-CoA dehydrogenase: acads; acyl-CoA dehydrogenase: acadm; short-chain 2-methylacyl-CoA dehydrogenase: acadsb.
- Links (S)-2-Methylbutanoyl-CoA and CoA. (S)-2-Methylbutanoyl-CoA + Enzyme N6-(dihydrolipoyl)lysine <=> CoA + [Dihydrolipoyllysine-residue (2-methylpropanoyl)transferase] S-(2-methylbutanoyl)dihydrolipoyllysine (R03174, EC 2.3.1.168). Catalysed by 2-oxoisovalerate dehydrogenase E2 component (dihydrolipoyl transacylase): dbt (131466177).
- Lathosterol <=> 5alpha-Cholest-8-en-3beta-ol (R03353, EC 5.3.3.5). Catalysed by cholestenol Delta-isomerase: ebp.
- Calcidiol <=> Vitamin D3. Calcidiol + [Oxidized NADPH---hemoprotein reductase] + H2O <=> Vitamin D3 + [Reduced NADPH---hemoprotein reductase] + Oxygen (R03611, EC 1.14.14.24). Catalysed by vitamin D 25-hydroxylase: cyp2r1 (131459708).
- 5-Phosphoribosylamine <=> 5'-Phosphoribosylglycinamide. ATP + 5-Phosphoribosylamine + Glycine <=> ADP + Orthophosphate + 5'-Phosphoribosylglycinamide (R04144, EC 6.3.4.13). Catalysed by phosphoribosylamine--glycine ligase / phosphoribosylglycinamide formyltransferase / phosphoribosylformylglycinamidine cyclo-ligase: gart (131440881).
- 5'-Phosphoribosylglycinamide <=> 5'-Phosphoribosyl-N-formylglycinamide. 10-Formyltetrahydrofolate + 5'-Phosphoribosylglycinamide <=> Tetrahydrofolate + 5'-Phosphoribosyl-N-formylglycinamide (R04325, EC 2.1.2.2). Catalysed by phosphoribosylamine--glycine ligase / phosphoribosylglycinamide formyltransferase / phosphoribosylformylglycinamidine cyclo-ligase: gart.
- 5'-Phosphoribosyl-N-formylglycinamide <=> 2-(Formamido)-N1-(5'-phosphoribosyl)acetamidine. ATP + 5'-Phosphoribosyl-N-formylglycinamide + L-Glutamine + H2O <=> ADP + Orthophosphate + 2-(Formamido)-N1-(5'-phosphoribosyl)acetamidine + L-Glutamate (R04463, EC 6.3.5.3). Catalysed by phosphoribosylformylglycinamidine synthase: pfas (131465984).
- 2-(Formamido)-N1-(5'-phosphoribosyl)acetamidine <=> Aminoimidazole ribotide. ATP + 2-(Formamido)-N1-(5'-phosphoribosyl)acetamidine <=> ADP + Orthophosphate + Aminoimidazole ribotide (R04208, EC 6.3.3.1). Catalysed by phosphoribosylamine--glycine ligase / phosphoribosylglycinamide formyltransferase / phosphoribosylformylglycinamidine cyclo-ligase: gart.
- 1-(5-Phospho-D-ribosyl)-5-amino-4-imidazolecarboxylate <=> Aminoimidazole ribotide. 1-(5-Phospho-D-ribosyl)-5-amino-4-imidazolecarboxylate <=> Aminoimidazole ribotide + CO2 (R04209, EC 4.1.1.21). Catalysed by phosphoribosylaminoimidazole carboxylase / phosphoribosylaminoimidazole-succinocarboxamide synthase: paics (131465664).
- 1-(5-Phospho-D-ribosyl)-5-amino-4-imidazolecarboxylate <=> 1-(5'-Phosphoribosyl)-5-amino-4-(N-succinocarboxamide)-imidazole. ATP + 1-(5-Phospho-D-ribosyl)-5-amino-4-imidazolecarboxylate + L-Aspartate <=> ADP + Orthophosphate + 1-(5'-Phosphoribosyl)-5-amino-4-(N-succinocarboxamide)-imidazole (R04591, EC 6.3.2.6). Catalysed by phosphoribosylaminoimidazole carboxylase / phosphoribosylaminoimidazole-succinocarboxamide synthase: paics.
- 1-(5'-Phosphoribosyl)-5-amino-4-(N-succinocarboxamide)-imidazole <=> 1-(5'-Phosphoribosyl)-5-amino-4-imidazolecarboxamide. 1-(5'-Phosphoribosyl)-5-amino-4-(N-succinocarboxamide)-imidazole <=> Fumarate + 1-(5'-Phosphoribosyl)-5-amino-4-imidazolecarboxamide (R04559, EC 4.3.2.2). Catalysed by adenylosuccinate lyase: adsl (131475474).
- 1-(5'-Phosphoribosyl)-5-amino-4-imidazolecarboxamide <=> 1-(5'-Phosphoribosyl)-5-formamido-4-imidazolecarboxamide. 10-Formyltetrahydrofolate + 1-(5'-Phosphoribosyl)-5-amino-4-imidazolecarboxamide <=> Tetrahydrofolate + 1-(5'-Phosphoribosyl)-5-formamido-4-imidazolecarboxamide (R04560, EC 2.1.2.3). Catalysed by phosphoribosylaminoimidazolecarboxamide formyltransferase / IMP cyclohydrolase: atic.
- (2S,3S)-3-Hydroxy-2-methylbutanoyl-CoA <=> 2-Methylacetoacetyl-CoA. (2S,3S)-3-Hydroxy-2-methylbutanoyl-CoA + NAD+ <=> 2-Methylacetoacetyl-CoA + NADH + H+ (R04203, EC 1.1.1.178, 1.1.1.35). Catalysed by 3-hydroxyacyl-CoA dehydrogenase: hadh; enoyl-CoA hydratase / 3-hydroxyacyl-CoA dehydrogenase / 3,2-trans-enoyl-CoA isomerase: ehhadh; 3-hydroxyacyl-CoA dehydrogenase / 3-hydroxy-2-methylbutyryl-CoA dehydrogenase: hsd17b10 (131468649).
- (2S,3S)-3-Hydroxy-2-methylbutanoyl-CoA <=> 2-Methylbut-2-enoyl-CoA. (2S,3S)-3-Hydroxy-2-methylbutanoyl-CoA <=> 2-Methylbut-2-enoyl-CoA + H2O (R04204, EC 4.2.1.17). Catalysed by enoyl-CoA hydratase: echs1; enoyl-CoA hydratase / 3-hydroxyacyl-CoA dehydrogenase / 3,2-trans-enoyl-CoA isomerase: ehhadh; enoyl-CoA hydratase / long-chain 3-hydroxyacyl-CoA dehydrogenase: hadhab.
- Lathosterol <=> 7-Dehydrocholesterol. Lathosterol + 2 Ferrocytochrome b5 + Oxygen + 2 H+ <=> 7-Dehydrocholesterol + 2 Ferricytochrome b5 + 2 H2O (R07215, EC 1.14.19.20). Catalysed by Delta7-sterol 5-desaturase: 131458893, 131469757.
- 1,7-Dimethylxanthine <=> 5-Acetylamino-6-formylamino-3-methyluracil (R07940, EC 2.3.1.5). Catalysed by arylamine N-acetyltransferase: 131460081.
- 1,7-Dimethylxanthine <=> 1,7-Dimethyluric acid. 1,7-Dimethylxanthine + Oxygen + H2O <=> 1,7-Dimethyluric acid + Hydrogen peroxide (R07977, EC 1.17.3.2). Catalysed by xanthine dehydrogenase/oxidase: xdh (131448865).
- alpha-D-Glucose <=> alpha-D-Glucose 6-phosphate. alpha-D-Glucose + ADP <=> alpha-D-Glucose 6-phosphate + AMP (R09085, EC 2.7.1.147). Catalysed by ADP-dependent glucokinase: adpgk2, adpgk.
- Very-long-chain (3R)-3-hydroxyacyl-CoA <=> Very-long-chain 3-oxoacyl-CoA. Very-long-chain (3R)-3-hydroxyacyl-CoA + NADP+ <=> Very-long-chain 3-oxoacyl-CoA + NADPH + H+ (R10826, EC 1.1.1.330). Catalysed by 17beta-estradiol 17-dehydrogenase / very-long-chain 3-oxoacyl-CoA reductase: hsd20b2 (131458762), hsd17b12b (131460005), hsd17b12a (131470643).
- Very-long-chain (3R)-3-hydroxyacyl-CoA <=> Very-long-chain trans-2,3-dehydroacyl-CoA. Very-long-chain (3R)-3-hydroxyacyl-CoA <=> Very-long-chain trans-2,3-dehydroacyl-CoA + H2O (R10827, EC 4.2.1.134). Catalysed by very-long-chain (3R)-3-hydroxyacyl-CoA dehydratase: hacd2 (131455568), hacd4 (131456506), 131459243, hacd1 (131462362), hacd3 (131470070).
- Very-long-chain trans-2,3-dehydroacyl-CoA <=> Very-long-chain acyl-CoA. Very-long-chain acyl-CoA + NADP+ <=> Very-long-chain trans-2,3-dehydroacyl-CoA + NADPH + H+ (R10828, EC 1.3.1.93). Catalysed by very-long-chain enoyl-CoA reductase: tecrl2a (131461249), tecrb (131466948), tecra (131475851).
- UDP-glucose <=> D-Glucose 1-phosphate. UDP-glucose + H2O <=> UMP + D-Glucose 1-phosphate (R00287, EC 3.6.1.9). Catalysed by ectonucleotide pyrophosphatase/phosphodiesterase family member 1/3: enpp1 (131443577), 131446907.
- UDP-glucose <=> D-Glucose 1-phosphate. UTP + D-Glucose 1-phosphate <=> Diphosphate + UDP-glucose (R00289, EC 2.7.7.9). Catalysed by UTP--glucose-1-phosphate uridylyltransferase: 131467639, ugp2b (131474054).
- UDP-glucose <=> Amylose. UDP-glucose + Amylose <=> UDP + Amylose (R00292, EC 2.4.1.11). Catalysed by glycogen synthase: gys2 (131457258), gys1 (131476082); glycogenin: 131445069, gyg2 (131451942), gyg1b (131472983).
- D-Fructose <=> D-Fructose 6-phosphate. ATP + D-Fructose <=> ADP + D-Fructose 6-phosphate (R00760, EC 2.7.1.1). Catalysed by hexokinase: 131449241, 131460085, 131460086, hk2, 131466929.
- Sucrose <=> D-Fructose. Sucrose + H2O <=> D-Fructose + D-Glucose (R00801, EC 3.2.1.20). Catalysed by maltase-glucoamylase: si (131462638); lysosomal alpha-glucosidase: gaa2 (131467363), 131475255, 131476112; neutral alpha-glucosidase C: ganc (131445344).
- (S)-3-Methyl-2-oxopentanoic acid + Enzyme N6-(lipoyl)lysine <=> [Dihydrolipoyllysine-residue (2-methylpropanoyl)transferase] S-(2-methylbutanoyl)dihydrolipoyllysine + CO2 (R04225, EC 1.2.4.4). Catalysed by 2-oxoisovalerate dehydrogenase E1 component subunit alpha: bckdha (131463165); 2-oxoisovalerate dehydrogenase E1 component subunit beta: bckdhb (131470910).
- Episterol + 2 Ferrocytochrome b5 + Oxygen + 2 H+ <=> 5,7,24(28)-Ergostatrienol + 2 Ferricytochrome b5 + 2 H2O (R07505). Catalysed by Delta7-sterol 5-desaturase: 131458893, 131469757.
- Enzyme N6-(dihydrolipoyl)lysine + NAD+ <=> Enzyme N6-(lipoyl)lysine + NADH + H+ (R07618, EC 1.8.1.4). Catalysed by dihydrolipoyl dehydrogenase: dldh.

## Other genes on the map
- pdhx (131470531): dihydrolipoamide dehydrogenase-binding protein of pyruvate dehydrogenase complex [K13997]
- bpnt2 (131471365): (RefSeq) inositol monophosphatase 3 [K15759; EC 3.1.3.7]

## Modules complete in this genome
- C10-C20 isoprenoid biosynthesis, non-plant eukaryotes (M00367)
- C5 isoprenoid biosynthesis, mevalonate pathway (M00095)
- Heme biosynthesis, animals and fungi, glycine => heme (M00868)
